A KEGG organism pathway
Organism: Methyloligella sp. GL2 (Prokaryotes > Bacteria > Alphaproteobacteria > Methyloligella) (part 1 of 7)
The steps and any description are KEGG's general ones. This genome's genes are matched to them by orthology.

Reaction sequence 1
1) Acetyl-[acyl-carrier protein] + Malonyl-[acyl-carrier protein] <=> Acetoacetyl-[acp]. Acetyl-[acyl-carrier protein] + Malonyl-[acyl-carrier protein] <=> Acetoacetyl-[acp] + CO2 + Acyl-carrier protein (R04355, EC 2.3.1.179, 2.3.1.41). Catalysed by 3-oxoacyl-[acyl-carrier-protein] synthase I: fabB (HT051_14950); 3-oxoacyl-[acyl-carrier-protein] synthase II: fabF (HT051_08390).
2) Acetoacetyl-[acp] <=> (3R)-3-Hydroxybutanoyl-[acyl-carrier protein]. (3R)-3-Hydroxybutanoyl-[acyl-carrier protein] + NADP+ <=> Acetoacetyl-[acp] + NADPH + H+ (R04533, EC 1.1.1.100). Catalysed by 3-oxoacyl-[acyl-carrier protein] reductase: fabG (HT051_00230), HT051_01425, fabG (HT051_08380).
3) (3R)-3-Hydroxybutanoyl-[acyl-carrier protein] <=> But-2-enoyl-[acyl-carrier protein]. (3R)-3-Hydroxybutanoyl-[acyl-carrier protein] <=> But-2-enoyl-[acyl-carrier protein] + H2O (R04428, EC 4.2.1.59). Catalysed by 3-hydroxyacyl-[acyl-carrier protein] dehydratase / trans-2-decenoyl-[acyl-carrier protein] isomerase: fabA (HT051_14955); 3-hydroxyacyl-[acyl-carrier-protein] dehydratase: fabZ (HT051_08690).
4) But-2-enoyl-[acyl-carrier protein] <=> Butyryl-[acp]. Butyryl-[acp] + NAD+ <=> But-2-enoyl-[acyl-carrier protein] + NADH + H+ (R04429, EC 1.3.1.9). Catalysed by enoyl-[acyl-carrier protein] reductase I: fabI (HT051_07300), fabI (HT051_12850), fabI (HT051_14945). Alternatively: Butyryl-[acp] + NADP+ <=> But-2-enoyl-[acyl-carrier protein] + NADPH + H+ (R04430, EC 1.3.1.10). Catalysed by enoyl-[acyl-carrier protein] reductase I: fabI.
5) Butyryl-[acp] + Malonyl-[acyl-carrier protein] <=> 3-Oxohexanoyl-[acp]. Butyryl-[acp] + Malonyl-[acyl-carrier protein] <=> 3-Oxohexanoyl-[acp] + CO2 + Acyl-carrier protein (R04952, EC 2.3.1.179, 2.3.1.41). Catalysed by 3-oxoacyl-[acyl-carrier-protein] synthase I: fabB; 3-oxoacyl-[acyl-carrier-protein] synthase II: fabF.
6) 3-Oxohexanoyl-[acp] <=> (3R)-3-Hydroxyhexanoyl-[acyl-carrier protein]. (3R)-3-Hydroxyhexanoyl-[acyl-carrier protein] + NADP+ <=> 3-Oxohexanoyl-[acp] + NADPH + H+ (R04953, EC 1.1.1.100). Catalysed by 3-oxoacyl-[acyl-carrier protein] reductase: fabG, HT051_01425.
7) (3R)-3-Hydroxyhexanoyl-[acyl-carrier protein] <=> trans-Hex-2-enoyl-[acp]. (3R)-3-Hydroxyhexanoyl-[acyl-carrier protein] <=> trans-Hex-2-enoyl-[acp] + H2O (R04954, EC 4.2.1.59). Catalysed by 3-hydroxyacyl-[acyl-carrier protein] dehydratase / trans-2-decenoyl-[acyl-carrier protein] isomerase: fabA; 3-hydroxyacyl-[acyl-carrier-protein] dehydratase: fabZ.
8) trans-Hex-2-enoyl-[acp] <=> Hexanoyl-[acp]. Hexanoyl-[acp] + NAD+ <=> trans-Hex-2-enoyl-[acp] + NADH + H+ (R04955, EC 1.3.1.9). Catalysed by enoyl-[acyl-carrier protein] reductase I: fabI. Alternatively: Hexanoyl-[acp] + NADP+ <=> trans-Hex-2-enoyl-[acp] + NADPH + H+ (R04956, EC 1.3.1.10). Catalysed by enoyl-[acyl-carrier protein] reductase I: fabI.
9) Hexanoyl-[acp] + Malonyl-[acyl-carrier protein] <=> 3-Oxooctanoyl-[acp]. Hexanoyl-[acp] + Malonyl-[acyl-carrier protein] <=> 3-Oxooctanoyl-[acp] + CO2 + Acyl-carrier protein (R04957, EC 2.3.1.179, 2.3.1.41). Catalysed by 3-oxoacyl-[acyl-carrier-protein] synthase I: fabB; 3-oxoacyl-[acyl-carrier-protein] synthase II: fabF.
10) 3-Oxooctanoyl-[acp] <=> (3R)-3-Hydroxyoctanoyl-[acyl-carrier protein]. (3R)-3-Hydroxyoctanoyl-[acyl-carrier protein] + NADP+ <=> 3-Oxooctanoyl-[acp] + NADPH + H+ (R04536, EC 1.1.1.100). Catalysed by 3-oxoacyl-[acyl-carrier protein] reductase: fabG, HT051_01425.
11) (3R)-3-Hydroxyoctanoyl-[acyl-carrier protein] <=> trans-Oct-2-enoyl-[acp]. (3R)-3-Hydroxyoctanoyl-[acyl-carrier protein] <=> trans-Oct-2-enoyl-[acp] + H2O (R04537, EC 4.2.1.59). Catalysed by 3-hydroxyacyl-[acyl-carrier protein] dehydratase / trans-2-decenoyl-[acyl-carrier protein] isomerase: fabA; 3-hydroxyacyl-[acyl-carrier-protein] dehydratase: fabZ.
12) trans-Oct-2-enoyl-[acp] <=> Octanoyl-[acp]. Octanoyl-[acp] + NAD+ <=> trans-Oct-2-enoyl-[acp] + NADH + H+ (R04958, EC 1.3.1.9). Catalysed by enoyl-[acyl-carrier protein] reductase I: fabI. Alternatively: Octanoyl-[acp] + NADP+ <=> trans-Oct-2-enoyl-[acp] + NADPH + H+ (R04959, EC 1.3.1.10). Catalysed by enoyl-[acyl-carrier protein] reductase I: fabI.
13) Octanoyl-[acp] + Malonyl-[acyl-carrier protein] <=> 3-Oxodecanoyl-[acp]. Octanoyl-[acp] + Malonyl-[acyl-carrier protein] <=> 3-Oxodecanoyl-[acp] + CO2 + Acyl-carrier protein (R04960, EC 2.3.1.179, 2.3.1.41). Catalysed by 3-oxoacyl-[acyl-carrier-protein] synthase I: fabB; 3-oxoacyl-[acyl-carrier-protein] synthase II: fabF.
14) 3-Oxodecanoyl-[acp] <=> (3R)-3-Hydroxydecanoyl-[acyl-carrier protein]. (3R)-3-Hydroxydecanoyl-[acyl-carrier protein] + NADP+ <=> 3-Oxodecanoyl-[acp] + NADPH (R04534, EC 1.1.1.100). Catalysed by 3-oxoacyl-[acyl-carrier protein] reductase: fabG, HT051_01425.
15) (3R)-3-Hydroxydecanoyl-[acyl-carrier protein] <=> trans-Dec-2-enoyl-[acp]. (3R)-3-Hydroxydecanoyl-[acyl-carrier protein] <=> trans-Dec-2-enoyl-[acp] + H2O (R04535, EC 4.2.1.59). Catalysed by 3-hydroxyacyl-[acyl-carrier protein] dehydratase / trans-2-decenoyl-[acyl-carrier protein] isomerase: fabA; 3-hydroxyacyl-[acyl-carrier-protein] dehydratase: fabZ.
16) trans-Dec-2-enoyl-[acp] <=> Decanoyl-[acp]. Decanoyl-[acp] + NAD+ <=> trans-Dec-2-enoyl-[acp] + NADH + H+ (R04961, EC 1.3.1.9). Catalysed by enoyl-[acyl-carrier protein] reductase I: fabI. Alternatively: Decanoyl-[acp] + NADP+ <=> trans-Dec-2-enoyl-[acp] + NADPH + H+ (R04962, EC 1.3.1.10). Catalysed by enoyl-[acyl-carrier protein] reductase I: fabI.
17) Decanoyl-[acp] + Malonyl-[acyl-carrier protein] <=> 3-Oxododecanoyl-[acp]. Decanoyl-[acp] + Malonyl-[acyl-carrier protein] <=> 3-Oxododecanoyl-[acp] + CO2 + Acyl-carrier protein (R04963, EC 2.3.1.179, 2.3.1.41). Catalysed by 3-oxoacyl-[acyl-carrier-protein] synthase I: fabB; 3-oxoacyl-[acyl-carrier-protein] synthase II: fabF.
18) 3-Oxododecanoyl-[acp] <=> (3R)-3-Hydroxydodecanoyl-[acyl-carrier protein]. (3R)-3-Hydroxydodecanoyl-[acyl-carrier protein] + NADP+ <=> 3-Oxododecanoyl-[acp] + NADPH + H+ (R04964, EC 1.1.1.100). Catalysed by 3-oxoacyl-[acyl-carrier protein] reductase: fabG, HT051_01425.
19) (3R)-3-Hydroxydodecanoyl-[acyl-carrier protein] <=> trans-Dodec-2-enoyl-[acp]. (3R)-3-Hydroxydodecanoyl-[acyl-carrier protein] <=> trans-Dodec-2-enoyl-[acp] + H2O (R04965, EC 4.2.1.59). Catalysed by 3-hydroxyacyl-[acyl-carrier protein] dehydratase / trans-2-decenoyl-[acyl-carrier protein] isomerase: fabA; 3-hydroxyacyl-[acyl-carrier-protein] dehydratase: fabZ.
20) trans-Dodec-2-enoyl-[acp] <=> Dodecanoyl-[acyl-carrier protein]. Dodecanoyl-[acyl-carrier protein] + NAD+ <=> trans-Dodec-2-enoyl-[acp] + NADH + H+ (R04724, EC 1.3.1.9). Catalysed by enoyl-[acyl-carrier protein] reductase I: fabI. Alternatively: Dodecanoyl-[acyl-carrier protein] + NADP+ <=> trans-Dodec-2-enoyl-[acp] + NADPH + H+ (R04725, EC 1.3.1.10). Catalysed by enoyl-[acyl-carrier protein] reductase I: fabI.
21) Dodecanoyl-[acyl-carrier protein] + Malonyl-[acyl-carrier protein] <=> 3-Oxotetradecanoyl-[acp]. Dodecanoyl-[acyl-carrier protein] + Malonyl-[acyl-carrier protein] <=> 3-Oxotetradecanoyl-[acp] + CO2 + Acyl-carrier protein (R04726, EC 2.3.1.179, 2.3.1.41). Catalysed by 3-oxoacyl-[acyl-carrier-protein] synthase I: fabB; 3-oxoacyl-[acyl-carrier-protein] synthase II: fabF.
22) 3-Oxotetradecanoyl-[acp] <=> (3R)-3-Hydroxytetradecanoyl-[acyl-carrier protein]. (3R)-3-Hydroxytetradecanoyl-[acyl-carrier protein] + NADP+ <=> 3-Oxotetradecanoyl-[acp] + NADPH + H+ (R04566, EC 1.1.1.100). Catalysed by 3-oxoacyl-[acyl-carrier protein] reductase: fabG, HT051_01425.
23) (3R)-3-Hydroxytetradecanoyl-[acyl-carrier protein] <=> trans-Tetradec-2-enoyl-[acp]. (3R)-3-Hydroxytetradecanoyl-[acyl-carrier protein] <=> trans-Tetradec-2-enoyl-[acp] + H2O (R04568, EC 4.2.1.59). Catalysed by 3-hydroxyacyl-[acyl-carrier protein] dehydratase / trans-2-decenoyl-[acyl-carrier protein] isomerase: fabA; 3-hydroxyacyl-[acyl-carrier-protein] dehydratase: fabZ.
24) trans-Tetradec-2-enoyl-[acp] <=> Tetradecanoyl-[acp]. Tetradecanoyl-[acp] + NAD+ <=> trans-Tetradec-2-enoyl-[acp] + NADH + H+ (R04966, EC 1.3.1.9). Catalysed by enoyl-[acyl-carrier protein] reductase I: fabI. Alternatively: Tetradecanoyl-[acp] + NADP+ <=> trans-Tetradec-2-enoyl-[acp] + NADPH + H+ (R04967, EC 1.3.1.10). Catalysed by enoyl-[acyl-carrier protein] reductase I: fabI.
25) Tetradecanoyl-[acp] + Malonyl-[acyl-carrier protein] <=> 3-Oxohexadecanoyl-[acp]. Tetradecanoyl-[acp] + Malonyl-[acyl-carrier protein] <=> 3-Oxohexadecanoyl-[acp] + CO2 + Acyl-carrier protein (R04968, EC 2.3.1.179, 2.3.1.41). Catalysed by 3-oxoacyl-[acyl-carrier-protein] synthase I: fabB; 3-oxoacyl-[acyl-carrier-protein] synthase II: fabF.
26) 3-Oxohexadecanoyl-[acp] <=> (3R)-3-Hydroxypalmitoyl-[acyl-carrier protein]. (3R)-3-Hydroxypalmitoyl-[acyl-carrier protein] + NADP+ <=> 3-Oxohexadecanoyl-[acp] + NADPH + H+ (R04543, EC 1.1.1.100). Catalysed by 3-oxoacyl-[acyl-carrier protein] reductase: fabG, HT051_01425.
27) (3R)-3-Hydroxypalmitoyl-[acyl-carrier protein] <=> trans-Hexadec-2-enoyl-[acp]. (3R)-3-Hydroxypalmitoyl-[acyl-carrier protein] <=> trans-Hexadec-2-enoyl-[acp] + H2O (R04544, EC 4.2.1.59). Catalysed by 3-hydroxyacyl-[acyl-carrier protein] dehydratase / trans-2-decenoyl-[acyl-carrier protein] isomerase: fabA; 3-hydroxyacyl-[acyl-carrier-protein] dehydratase: fabZ.
28) trans-Hexadec-2-enoyl-[acp] <=> Hexadecanoyl-[acp]. Hexadecanoyl-[acp] + NAD+ <=> trans-Hexadec-2-enoyl-[acp] + NADH + H+ (R04969, EC 1.3.1.9). Catalysed by enoyl-[acyl-carrier protein] reductase I: fabI. Alternatively: Hexadecanoyl-[acp] + NADP+ <=> trans-Hexadec-2-enoyl-[acp] + NADPH + H+ (R04970, EC 1.3.1.10). Catalysed by enoyl-[acyl-carrier protein] reductase I: fabI.

Reaction sequence 2
1) CO2 + D-Ribulose 1,5-bisphosphate <=> 3-Phospho-D-glycerate. D-Ribulose 1,5-bisphosphate + CO2 + H2O <=> 2 3-Phospho-D-glycerate (R00024, EC 4.1.1.39). Catalysed by ribulose-bisphosphate carboxylase large chain: HT051_10840; ribulose-bisphosphate carboxylase small chain: HT051_10835.
2) 3-Phospho-D-glycerate <=> 3-Phospho-D-glyceroyl phosphate. ATP + 3-Phospho-D-glycerate <=> ADP + 3-Phospho-D-glyceroyl phosphate (R01512, EC 2.7.2.3). Catalysed by phosphoglycerate kinase: HT051_10850.
3) 3-Phospho-D-glyceroyl phosphate <=> D-Glyceraldehyde 3-phosphate. D-Glyceraldehyde 3-phosphate + Orthophosphate + NAD+ <=> 3-Phospho-D-glyceroyl phosphate + NADH + H+ (R01061, EC 1.2.1.12). Catalysed by glyceraldehyde 3-phosphate dehydrogenase (phosphorylating): gap (HT051_10855).
4) D-Glyceraldehyde 3-phosphate <=> Glycerone phosphate (R01015, EC 5.3.1.1). Catalysed by triosephosphate isomerase (TIM): HT051_08610.
5) D-Glyceraldehyde 3-phosphate + Glycerone phosphate <=> D-Fructose 1,6-bisphosphate. D-Fructose 1,6-bisphosphate <=> Glycerone phosphate + D-Glyceraldehyde 3-phosphate (R01068, EC 4.1.2.13). Catalysed by fructose-bisphosphate aldolase, class II: fba (HT051_10845).
6) D-Fructose 1,6-bisphosphate <=> D-Fructose 6-phosphate. D-Fructose 1,6-bisphosphate + H2O <=> D-Fructose 6-phosphate + Orthophosphate (R00762, EC 3.1.3.11). Catalysed by fructose-1,6-bisphosphatase II: glpX (HT051_10870); fructose-1,6-bisphosphatase II / sedoheptulose-1,7-bisphosphatase: glpX (HT051_08980).
7) D-Fructose 6-phosphate + D-Glyceraldehyde 3-phosphate <=> D-Erythrose 4-phosphate + D-Xylulose 5-phosphate (R01067, EC 2.2.1.1). Catalysed by transketolase: tkt (HT051_10860).
8) D-Erythrose 4-phosphate + Glycerone phosphate <=> Sedoheptulose 1,7-bisphosphate. Sedoheptulose 1,7-bisphosphate <=> Glycerone phosphate + D-Erythrose 4-phosphate (R01829, EC 4.1.2.13). Catalysed by fructose-bisphosphate aldolase, class II: fba.
9) From the product of step 7: D-Erythrose 4-phosphate + D-Fructose 6-phosphate <=> Sedoheptulose 7-phosphate + D-Glyceraldehyde 3-phosphate. Sedoheptulose 7-phosphate + D-Glyceraldehyde 3-phosphate <=> D-Erythrose 4-phosphate + D-Fructose 6-phosphate (R08575, EC 2.2.1.2). Catalysed by transaldolase: tal (HT051_12020); transaldolase / glucose-6-phosphate isomerase: HT051_05390.
10) From the product of step 8: Sedoheptulose 1,7-bisphosphate <=> Sedoheptulose 7-phosphate. Sedoheptulose 1,7-bisphosphate + H2O <=> Sedoheptulose 7-phosphate + Orthophosphate (R01845, EC 3.1.3.11, 3.1.3.37). Catalysed by fructose-1,6-bisphosphatase II / sedoheptulose-1,7-bisphosphatase: glpX.
11) Sedoheptulose 7-phosphate + D-Glyceraldehyde 3-phosphate <=> D-Ribose 5-phosphate + D-Xylulose 5-phosphate (R01641, EC 2.2.1.1). Catalysed by transketolase: tkt.
12) D-Ribose 5-phosphate <=> D-Ribulose 5-phosphate (R01056, EC 5.3.1.6). Catalysed by ribose 5-phosphate isomerase A: rpiA (HT051_06800).
13) From the product of step 11: D-Xylulose 5-phosphate <=> D-Ribulose 5-phosphate. D-Ribulose 5-phosphate <=> D-Xylulose 5-phosphate (R01529, EC 5.1.3.1). Catalysed by ribulose-phosphate 3-epimerase: HT051_10820.
14) D-Ribulose 5-phosphate <=> D-Ribulose 1,5-bisphosphate. ATP + D-Ribulose 5-phosphate <=> ADP + D-Ribulose 1,5-bisphosphate (R01523, EC 2.7.1.19). Catalysed by phosphoribulokinase: HT051_10865.

Reaction sequence 3
1) Acetyl-CoA + Oxaloacetate <=> Citrate. Citrate + CoA <=> Acetyl-CoA + H2O + Oxaloacetate (R00351, EC 2.3.3.1). Catalysed by citrate synthase: gltA (HT051_08670).
2) Citrate <=> Isocitrate. Citrate <=> cis-Aconitate + H2O (R01325, EC 4.2.1.3). Catalysed by aconitate hydratase: acnA (HT051_02535). Then: Isocitrate <=> cis-Aconitate + H2O (R01900, EC 4.2.1.3). Catalysed by aconitate hydratase: acnA. Alternatively: Citrate <=> Isocitrate (R01324, EC 4.2.1.3). Catalysed by aconitate hydratase: acnA.
3) Isocitrate <=> 2-Oxoglutarate. Isocitrate + NADP+ <=> Oxalosuccinate + NADPH + H+ (R01899, EC 1.1.1.42). Catalysed by isocitrate dehydrogenase: HT051_10630. Then: Oxalosuccinate <=> 2-Oxoglutarate + CO2 (R00268, EC 1.1.1.42). Catalysed by isocitrate dehydrogenase: HT051_10630. Alternatively: Isocitrate + NADP+ <=> 2-Oxoglutarate + CO2 + NADPH + H+ (R00267, EC 1.1.1.42). Catalysed by isocitrate dehydrogenase: HT051_10630.
4) 2-Oxoglutarate + Enzyme N6-(lipoyl)lysine => [Dihydrolipoyllysine-residue succinyltransferase] S-succinyldihydrolipoyllysine. 2-Oxoglutarate + Thiamin diphosphate <=> 3-Carboxy-1-hydroxypropyl-ThPP + CO2 (R00621, EC 1.2.4.2). Catalysed by 2-oxoglutarate dehydrogenase E1 component: HT051_02250. Then: 3-Carboxy-1-hydroxypropyl-ThPP + Enzyme N6-(lipoyl)lysine <=> [Dihydrolipoyllysine-residue succinyltransferase] S-succinyldihydrolipoyllysine + Thiamin diphosphate (R03316, EC 1.2.4.2). Catalysed by 2-oxoglutarate dehydrogenase E1 component: HT051_02250. Alternatively: 2-Oxoglutarate + Enzyme N6-(lipoyl)lysine <=> [Dihydrolipoyllysine-residue succinyltransferase] S-succinyldihydrolipoyllysine + CO2 (R01700, EC 1.2.4.2). Catalysed by 2-oxoglutarate dehydrogenase E1 component: HT051_02250.
5) [Dihydrolipoyllysine-residue succinyltransferase] S-succinyldihydrolipoyllysine => Succinyl-CoA + Enzyme N6-(dihydrolipoyl)lysine. Succinyl-CoA + Enzyme N6-(dihydrolipoyl)lysine <=> CoA + [Dihydrolipoyllysine-residue succinyltransferase] S-succinyldihydrolipoyllysine (R02570, EC 2.3.1.61). Catalysed by 2-oxoglutarate dehydrogenase E2 component (dihydrolipoamide succinyltransferase): odhB (HT051_02245).
6) Enzyme N6-(dihydrolipoyl)lysine <=> Enzyme N6-(lipoyl)lysine. Enzyme N6-(dihydrolipoyl)lysine + NAD+ <=> Enzyme N6-(lipoyl)lysine + NADH + H+ (R07618, EC 1.8.1.4). Catalysed by dihydrolipoyl dehydrogenase: HT051_02240, lpdA (HT051_05155).
7) Succinyl-CoA <=> Succinate. ATP + Succinate + CoA <=> ADP + Orthophosphate + Succinyl-CoA (R00405, EC 6.2.1.5). Catalysed by succinyl-CoA synthetase alpha subunit: sucD (HT051_02255); succinyl-CoA synthetase beta subunit: sucC (HT051_02260).
8) Succinate <=> Fumarate. Quinone + Succinate <=> Hydroquinone + Fumarate (R02164, EC 1.3.5.1). Catalysed by succinate dehydrogenase flavoprotein subunit: HT051_02310; succinate dehydrogenase iron-sulfur subunit: HT051_02305; succinate dehydrogenase cytochrome b subunit: sdhC (HT051_02320); succinate dehydrogenase membrane anchor subunit: sdhD (HT051_02315).
9) Fumarate <=> (S)-Malate. (S)-Malate <=> Fumarate + H2O (R01082, EC 4.2.1.2). Catalysed by fumarate hydratase, class II: fumC (HT051_11275).
10) (S)-Malate <=> Oxaloacetate. (S)-Malate + NAD+ <=> Oxaloacetate + NADH + H+ (R00342, EC 1.1.1.37). Catalysed by malate dehydrogenase: mdh (HT051_02265).

Reaction sequence 4
1) Pyruvate <=> (S)-2-Acetolactate. (S)-2-Acetolactate + CO2 <=> 2 Pyruvate (R00226, EC 2.2.1.6). Catalysed by acetolactate synthase I/II/III large subunit: HT051_11210; acetolactate synthase I/III small subunit: ilvN (HT051_11195).
2) (S)-2-Acetolactate <=> 3-Hydroxy-3-methyl-2-oxobutanoic acid (R05071, EC 1.1.1.86). Catalysed by ketol-acid reductoisomerase: ilvC (HT051_11190).
3) 3-Hydroxy-3-methyl-2-oxobutanoic acid => (R)-2,3-Dihydroxy-3-methylbutanoate. (R)-2,3-Dihydroxy-3-methylbutanoate + NADP+ <=> 3-Hydroxy-3-methyl-2-oxobutanoic acid + NADPH + H+ (R04440, EC 1.1.1.86). Catalysed by ketol-acid reductoisomerase: ilvC.
Alternative to steps 2-3: (S)-2-Acetolactate => (R)-2,3-Dihydroxy-3-methylbutanoate. (R)-2,3-Dihydroxy-3-methylbutanoate + NADP+ <=> (S)-2-Acetolactate + NADPH + H+ (R04439, EC 1.1.1.86). Catalysed by ketol-acid reductoisomerase: ilvC.
4) (R)-2,3-Dihydroxy-3-methylbutanoate <=> 3-Methyl-2-oxobutanoic acid. (R)-2,3-Dihydroxy-3-methylbutanoate <=> 3-Methyl-2-oxobutanoic acid + H2O (R04441, EC 4.2.1.9). Catalysed by dihydroxy-acid dehydratase: ilvD (HT051_09970).
5) 3-Methyl-2-oxobutanoic acid <=> L-Valine. L-Valine + 2-Oxoglutarate <=> 3-Methyl-2-oxobutanoic acid + L-Glutamate (R01214, EC 2.6.1.42). Catalysed by branched-chain amino acid aminotransferase: HT051_06010.
6) New starting compound: 2-Oxobutanoate <=> (S)-2-Aceto-2-hydroxybutanoate. Pyruvate + 2-Oxobutanoate <=> (S)-2-Aceto-2-hydroxybutanoate + CO2 (R08648, EC 2.2.1.6). Catalysed by acetolactate synthase I/II/III large subunit: HT051_11210; acetolactate synthase I/III small subunit: ilvN.
7) (S)-2-Aceto-2-hydroxybutanoate <=> (R)-3-Hydroxy-3-methyl-2-oxopentanoate (R05069, EC 1.1.1.86). Catalysed by ketol-acid reductoisomerase: ilvC.
8) (R)-3-Hydroxy-3-methyl-2-oxopentanoate => (R)-2,3-Dihydroxy-3-methylpentanoate. (R)-2,3-Dihydroxy-3-methylpentanoate + NADP+ <=> (R)-3-Hydroxy-3-methyl-2-oxopentanoate + NADPH + H+ (R05068, EC 1.1.1.86). Catalysed by ketol-acid reductoisomerase: ilvC.
9) (R)-2,3-Dihydroxy-3-methylpentanoate <=> (S)-3-Methyl-2-oxopentanoic acid. (R)-2,3-Dihydroxy-3-methylpentanoate <=> (S)-3-Methyl-2-oxopentanoic acid + H2O (R05070, EC 4.2.1.9). Catalysed by dihydroxy-acid dehydratase: ilvD.
10) (S)-3-Methyl-2-oxopentanoic acid <=> L-Isoleucine. L-Isoleucine + 2-Oxoglutarate <=> (S)-3-Methyl-2-oxopentanoic acid + L-Glutamate (R02199, EC 2.6.1.42). Catalysed by branched-chain amino acid aminotransferase: HT051_06010.

Reaction sequence 5
1) 5-Phospho-alpha-D-ribose 1-diphosphate + L-Glutamine <=> 5-Phosphoribosylamine. 5-Phosphoribosylamine + Diphosphate + L-Glutamate <=> L-Glutamine + 5-Phospho-alpha-D-ribose 1-diphosphate + H2O (R01072, EC 2.4.2.14). Catalysed by amidophosphoribosyltransferase: HT051_08320.
2) 5-Phosphoribosylamine <=> 5'-Phosphoribosylglycinamide. ATP + 5-Phosphoribosylamine + Glycine <=> ADP + Orthophosphate + 5'-Phosphoribosylglycinamide (R04144, EC 6.3.4.13). Catalysed by phosphoribosylamine---glycine ligase: purD (HT051_13370).
3) 5'-Phosphoribosylglycinamide <=> 5'-Phosphoribosyl-N-formylglycinamide. 10-Formyltetrahydrofolate + 5'-Phosphoribosylglycinamide <=> Tetrahydrofolate + 5'-Phosphoribosyl-N-formylglycinamide (R04325, EC 2.1.2.2). Catalysed by phosphoribosylglycinamide formyltransferase 1: HT051_07190.
4) 5'-Phosphoribosyl-N-formylglycinamide <=> 2-(Formamido)-N1-(5'-phosphoribosyl)acetamidine. ATP + 5'-Phosphoribosyl-N-formylglycinamide + L-Glutamine + H2O <=> ADP + Orthophosphate + 2-(Formamido)-N1-(5'-phosphoribosyl)acetamidine + L-Glutamate (R04463, EC 6.3.5.3). Catalysed by phosphoribosylformylglycinamidine synthase subunit PurS: purS (HT051_10575); phosphoribosylformylglycinamidine synthase subunit PurQ / glutaminase: purQ (HT051_10585); phosphoribosylformylglycinamidine synthase subunit PurL: purL (HT051_10590).
5) 2-(Formamido)-N1-(5'-phosphoribosyl)acetamidine <=> Aminoimidazole ribotide. ATP + 2-(Formamido)-N1-(5'-phosphoribosyl)acetamidine <=> ADP + Orthophosphate + Aminoimidazole ribotide (R04208, EC 6.3.3.1). Catalysed by phosphoribosylformylglycinamidine cyclo-ligase: HT051_07195.
6) Aminoimidazole ribotide <=> 5-Carboxyamino-1-(5-phospho-D-ribosyl)imidazole. ATP + Aminoimidazole ribotide + HCO3- <=> ADP + Orthophosphate + 5-Carboxyamino-1-(5-phospho-D-ribosyl)imidazole (R07404, EC 6.3.4.18). Catalysed by 5-(carboxyamino)imidazole ribonucleotide synthase: HT051_04655.
7) 5-Carboxyamino-1-(5-phospho-D-ribosyl)imidazole <=> 1-(5-Phospho-D-ribosyl)-5-amino-4-imidazolecarboxylate (R07405, EC 5.4.99.18). Catalysed by 5-(carboxyamino)imidazole ribonucleotide mutase: purE (HT051_04660).
8) 1-(5-Phospho-D-ribosyl)-5-amino-4-imidazolecarboxylate <=> 1-(5'-Phosphoribosyl)-5-amino-4-(N-succinocarboxamide)-imidazole. ATP + 1-(5-Phospho-D-ribosyl)-5-amino-4-imidazolecarboxylate + L-Aspartate <=> ADP + Orthophosphate + 1-(5'-Phosphoribosyl)-5-amino-4-(N-succinocarboxamide)-imidazole (R04591, EC 6.3.2.6). Catalysed by phosphoribosylaminoimidazole-succinocarboxamide synthase: HT051_10570.
9) 1-(5'-Phosphoribosyl)-5-amino-4-(N-succinocarboxamide)-imidazole <=> 1-(5'-Phosphoribosyl)-5-amino-4-imidazolecarboxamide. 1-(5'-Phosphoribosyl)-5-amino-4-(N-succinocarboxamide)-imidazole <=> Fumarate + 1-(5'-Phosphoribosyl)-5-amino-4-imidazolecarboxamide (R04559, EC 4.3.2.2). Catalysed by adenylosuccinate lyase: HT051_10545.
10) 1-(5'-Phosphoribosyl)-5-amino-4-imidazolecarboxamide <=> 1-(5'-Phosphoribosyl)-5-formamido-4-imidazolecarboxamide. 10-Formyltetrahydrofolate + 1-(5'-Phosphoribosyl)-5-amino-4-imidazolecarboxamide <=> Tetrahydrofolate + 1-(5'-Phosphoribosyl)-5-formamido-4-imidazolecarboxamide (R04560, EC 2.1.2.3). Catalysed by phosphoribosylaminoimidazolecarboxamide formyltransferase / IMP cyclohydrolase: purH (HT051_01235).
11) 1-(5'-Phosphoribosyl)-5-formamido-4-imidazolecarboxamide <=> IMP. IMP + H2O <=> 1-(5'-Phosphoribosyl)-5-formamido-4-imidazolecarboxamide (R01127, EC 3.5.4.10). Catalysed by phosphoribosylaminoimidazolecarboxamide formyltransferase / IMP cyclohydrolase: purH.

Reaction sequence 6
1) Uroporphyrinogen III <=> Precorrin 2. 2 S-Adenosyl-L-methionine + Uroporphyrinogen III <=> 2 S-Adenosyl-L-homocysteine + Precorrin 2 (R03194, EC 2.1.1.107). Catalysed by uroporphyrin-III C-methyltransferase / precorrin-2 dehydrogenase / sirohydrochlorin ferrochelatase: cobA (HT051_14110); uroporphyrin-III C-methyltransferase: cobA (HT051_12455).
2) Precorrin 2 <=> Precorrin 3A. S-Adenosyl-L-methionine + Precorrin 2 <=> S-Adenosyl-L-homocysteine + Precorrin 3A + H+ (R03948, EC 2.1.1.130). Catalysed by precorrin-2/cobalt-factor-2 C20-methyltransferase: HT051_12425.
3) Precorrin 3A <=> Precorrin 3B. Precorrin 3A + Oxygen + NADH + H+ <=> Precorrin 3B + NAD+ + H2O (R05217, EC 1.14.13.83). Catalysed by precorrin-3B synthase: cobG (HT051_12415).
4) Precorrin 3B <=> Precorrin 4. S-Adenosyl-L-methionine + Precorrin 3B <=> S-Adenosyl-L-homocysteine + Precorrin 4 (R05180, EC 2.1.1.131). Catalysed by precorrin-3B C17-methyltransferase / cobalt-factor III methyltransferase: cobJ (HT051_12430).
5) Precorrin 4 <=> Precorrin 5. S-Adenosyl-L-methionine + Precorrin 4 <=> S-Adenosyl-L-homocysteine + Precorrin 5 (R05181, EC 2.1.1.133). Catalysed by precorrin-4/cobalt-precorrin-4 C11-methyltransferase: cobM (HT051_12450).
6) Precorrin 5 <=> Precorrin 6X. Precorrin 6X + Acetate + S-Adenosyl-L-homocysteine <=> Precorrin 5 + S-Adenosyl-L-methionine + H2O (R05219, EC 2.1.1.152). Catalysed by precorrin-6A synthase: HT051_12350.
7) Precorrin 6X <=> Precorrin 6Y. Precorrin 6Y + NADP+ <=> Precorrin 6X + NADPH + H+ (R05150, EC 1.3.1.54). Catalysed by precorrin-6A/cobalt-precorrin-6A reductase: HT051_12435.
8) Precorrin 6Y <=> Precorrin 8X. 2 S-Adenosyl-L-methionine + Precorrin 6Y <=> 2 S-Adenosyl-L-homocysteine + Precorrin 8X + CO2 (R05149, EC 2.1.1.132). Catalysed by precorrin-6B C5,15-methyltransferase / cobalt-precorrin-6B C5,C15-methyltransferase: cbiE (HT051_12440).
9) Precorrin 8X <=> Hydrogenobyrinate (R05177, EC 5.4.99.61). Catalysed by precorrin-8X/cobalt-precorrin-8 methylmutase: HT051_12420.
10) Hydrogenobyrinate <=> Hydrogenobyrinate a,c diamide. Hydrogenobyrinate + 2 L-Glutamine + 2 ATP + 2 H2O <=> Hydrogenobyrinate a,c diamide + 2 Orthophosphate + 2 L-Glutamate + 2 ADP (R05224, EC 6.3.5.9). Catalysed by cobyrinic acid a,c-diamide synthase: HT051_12460.
11) Hydrogenobyrinate a,c diamide <=> Cob(II)yrinate a,c diamide. Hydrogenobyrinate a,c diamide + Cobalt ion + ATP + H2O <=> Cob(II)yrinate a,c diamide + Orthophosphate + ADP + H+ (R05227, EC 6.6.1.2). Catalysed by cobaltochelatase CobN: cobN (HT051_12410); cobaltochelatase CobS: cobS (HT051_03355); cobaltochelatase CobT: cobT (HT051_03350).

Reaction sequence 7
1) 5-Phospho-alpha-D-ribose 1-diphosphate <=> 1-(5-Phospho-D-ribosyl)-ATP. 1-(5-Phospho-D-ribosyl)-ATP + Diphosphate <=> ATP + 5-Phospho-alpha-D-ribose 1-diphosphate (R01071, EC 2.4.2.17). Catalysed by ATP phosphoribosyltransferase: HT051_13495; ATP phosphoribosyltransferase regulatory subunit: HT051_13500.
2) 1-(5-Phospho-D-ribosyl)-ATP <=> Phosphoribosyl-AMP. 1-(5-Phospho-D-ribosyl)-ATP + H2O <=> Phosphoribosyl-AMP + Diphosphate (R04035, EC 3.6.1.31). Catalysed by phosphoribosyl-ATP pyrophosphohydrolase: HT051_01775.
3) Phosphoribosyl-AMP <=> 5-(5-Phospho-D-ribosylaminoformimino)-1-(5-phosphoribosyl)-imidazole-4-carboxamide. Phosphoribosyl-AMP + H2O <=> 5-(5-Phospho-D-ribosylaminoformimino)-1-(5-phosphoribosyl)-imidazole-4-carboxamide (R04037, EC 3.5.4.19). Catalysed by phosphoribosyl-AMP cyclohydrolase: hisI (HT051_03985), hisI (HT051_07495).
4) 5-(5-Phospho-D-ribosylaminoformimino)-1-(5-phosphoribosyl)-imidazole-4-carboxamide <=> N-(5'-Phospho-D-1'-ribulosylformimino)-5-amino-1-(5''-phospho-D-ribosyl)-4-imidazolecarboxamide (R04640, EC 5.3.1.16). Catalysed by phosphoribosylformimino-5-aminoimidazole carboxamide ribotide isomerase: hisA (HT051_01760), HT051_10200.
5) N-(5'-Phospho-D-1'-ribulosylformimino)-5-amino-1-(5''-phospho-D-ribosyl)-4-imidazolecarboxamide <=> D-erythro-1-(Imidazol-4-yl)glycerol 3-phosphate. N-(5'-Phospho-D-1'-ribulosylformimino)-5-amino-1-(5''-phospho-D-ribosyl)-4-imidazolecarboxamide + L-Glutamine <=> D-erythro-1-(Imidazol-4-yl)glycerol 3-phosphate + 1-(5'-Phosphoribosyl)-5-amino-4-imidazolecarboxamide + L-Glutamate (R04558, EC 4.3.2.10). Catalysed by imidazole glycerol-phosphate synthase subunit HisF: hisF (HT051_01770); imidazole glycerol-phosphate synthase subunit HisH: hisH (HT051_01755).
6) D-erythro-1-(Imidazol-4-yl)glycerol 3-phosphate <=> 3-(Imidazol-4-yl)-2-oxopropyl phosphate. D-erythro-1-(Imidazol-4-yl)glycerol 3-phosphate <=> 3-(Imidazol-4-yl)-2-oxopropyl phosphate + H2O (R03457, EC 4.2.1.19). Catalysed by imidazoleglycerol-phosphate dehydratase: hisB (HT051_01745).
7) 3-(Imidazol-4-yl)-2-oxopropyl phosphate <=> L-Histidinol phosphate. L-Histidinol phosphate + 2-Oxoglutarate <=> 3-(Imidazol-4-yl)-2-oxopropyl phosphate + L-Glutamate (R03243, EC 2.6.1.9). Catalysed by histidinol-phosphate aminotransferase: HT051_02715.
8) L-Histidinol phosphate <=> L-Histidinol. L-Histidinol phosphate + H2O <=> L-Histidinol + Orthophosphate (R03013, EC 3.1.3.15). Catalysed by histidinol-phosphatase: hisN (HT051_04460).
9) L-Histidinol <=> L-Histidinal. L-Histidinol + NAD+ <=> L-Histidinal + NADH + H+ (R03012, EC 1.1.1.23). Catalysed by histidinol dehydrogenase: hisD (HT051_14040).
10) L-Histidinal <=> L-Histidine. L-Histidinal + H2O + NAD+ <=> L-Histidine + NADH + H+ (R01163, EC 1.1.1.23). Catalysed by histidinol dehydrogenase: hisD.

Reaction sequence 8
1) alpha-D-Glucose <=> alpha-D-Glucose 6-phosphate. ATP + alpha-D-Glucose <=> ADP + alpha-D-Glucose 6-phosphate (R01786, EC 2.7.1.2). Catalysed by glucokinase: glk (HT051_11715).
2) alpha-D-Glucose 6-phosphate <=> D-Fructose 6-phosphate (R13199, EC 5.3.1.9). Catalysed by glucose-6-phosphate isomerase: HT051_13410; transaldolase / glucose-6-phosphate isomerase: HT051_05390.
3) D-Fructose 6-phosphate <=> D-Fructose 1,6-bisphosphate. ATP + D-Fructose 6-phosphate <=> ADP + D-Fructose 1,6-bisphosphate (R00756, EC 2.7.1.11). Catalysed by ATP-dependent phosphofructokinase / diphosphate-dependent phosphofructokinase: HT051_00305.
4) D-Fructose 1,6-bisphosphate <=> Glycerone phosphate + D-Glyceraldehyde 3-phosphate. Reaction R01068 (fba), as in step 5 of reaction sequence 2.
5) Glycerone phosphate <=> D-Glyceraldehyde 3-phosphate. Reaction R01015 (HT051_08610), as in step 4 of reaction sequence 2.
6) D-Glyceraldehyde 3-phosphate <=> 3-Phospho-D-glyceroyl phosphate. Reaction R01061 (gap), as in step 3 of reaction sequence 2.
7) 3-Phospho-D-glyceroyl phosphate <=> 3-Phospho-D-glycerate. Reaction R01512 (HT051_10850), as in step 2 of reaction sequence 2.
8) 3-Phospho-D-glycerate <=> 2-Phospho-D-glycerate. 2-Phospho-D-glycerate <=> 3-Phospho-D-glycerate (R01518, EC 5.4.2.11). Catalysed by 2,3-bisphosphoglycerate-dependent phosphoglycerate mutase: HT051_01835.
9) 2-Phospho-D-glycerate <=> Phosphoenolpyruvate. 2-Phospho-D-glycerate <=> Phosphoenolpyruvate + H2O (R00658, EC 4.2.1.11). Catalysed by enolase 1/2/3: eno (HT051_08545).
10) Phosphoenolpyruvate <=> Pyruvate. ATP + Pyruvate <=> ADP + Phosphoenolpyruvate (R00200, EC 2.7.1.40). Catalysed by pyruvate kinase: pyk (HT051_04545).

Reaction sequence 9
1) L-Aspartate <=> 4-Phospho-L-aspartate. ATP + L-Aspartate <=> ADP + 4-Phospho-L-aspartate (R00480, EC 2.7.2.4). Catalysed by aspartate kinase: HT051_00280, HT051_03490.
2) 4-Phospho-L-aspartate <=> L-Aspartate 4-semialdehyde. L-Aspartate 4-semialdehyde + Orthophosphate + NADP+ <=> 4-Phospho-L-aspartate + NADPH + H+ (R02291, EC 1.2.1.11). Catalysed by aspartate-semialdehyde dehydrogenase: HT051_02370.
3) L-Aspartate 4-semialdehyde <=> (2S,4S)-4-Hydroxy-2,3,4,5-tetrahydrodipicolinate. L-Aspartate 4-semialdehyde + Pyruvate <=> (2S,4S)-4-Hydroxy-2,3,4,5-tetrahydrodipicolinate + H2O (R10147, EC 4.3.3.7). Catalysed by 4-hydroxy-tetrahydrodipicolinate synthase: HT051_09305.

The pathway described above: Metabolic pathways - Methyloligella sp. GL2
KEGG pathway metg01100
Class: Pathway map
